Pathway: Metabolic pathways - Burkholderia humptydooensis FDAARGOS_899 (part 1 of 10)
KEGG pathway bhg01100
Organism: Burkholderia humptydooensis FDAARGOS_899 (Prokaryotes > Bacteria > Betaproteobacteria > Burkholderia)
Genes are placed on KEGG's reference pathway by orthology. The organism may not use every step.
Class: Pathway map

Fatty acid biosynthesis, elongation (module M00083, complete in this genome)
1. Acetyl-[acyl-carrier protein] + Malonyl-[acyl-carrier protein] <=> Acetoacetyl-[acp]. Acetyl-[acyl-carrier protein] + Malonyl-[acyl-carrier protein] <=> Acetoacetyl-[acp] + CO2 + Acyl-carrier protein (R04355, EC 2.3.1.179). Catalysed by 3-oxoacyl-[acyl-carrier-protein] synthase II: fabF (I6G56_14420).
2. Acetoacetyl-[acp] <=> (3R)-3-Hydroxybutanoyl-[acyl-carrier protein]. (3R)-3-Hydroxybutanoyl-[acyl-carrier protein] + NADP+ <=> Acetoacetyl-[acp] + NADPH + H+ (R04533, EC 1.1.1.100). Catalysed by 3-oxoacyl-[acyl-carrier protein] reductase: I6G56_06145, I6G56_06895, fabG (I6G56_14430), I6G56_23650.
3. (3R)-3-Hydroxybutanoyl-[acyl-carrier protein] <=> But-2-enoyl-[acyl-carrier protein]. (3R)-3-Hydroxybutanoyl-[acyl-carrier protein] <=> But-2-enoyl-[acyl-carrier protein] + H2O (R04428, EC 4.2.1.59). Catalysed by 3-hydroxyacyl-[acyl-carrier-protein] dehydratase: fabZ (I6G56_12990).
4. But-2-enoyl-[acyl-carrier protein] <=> Butyryl-[acp]. Butyryl-[acp] + NAD+ <=> But-2-enoyl-[acyl-carrier protein] + NADH + H+ (R04429, EC 1.3.1.9). Catalysed by enoyl-[acyl-carrier protein] reductase I: fabI (I6G56_13290), fabI (I6G56_24430); enoyl-[acyl-carrier protein] reductase / trans-2-enoyl-CoA reductase (NAD+): I6G56_09070. Alternatively: Butyryl-[acp] + NADP+ <=> But-2-enoyl-[acyl-carrier protein] + NADPH + H+ (R04430, EC 1.3.1.10). Catalysed by enoyl-[acyl-carrier protein] reductase I: fabI.
5. Butyryl-[acp] + Malonyl-[acyl-carrier protein] <=> 3-Oxohexanoyl-[acp]. Butyryl-[acp] + Malonyl-[acyl-carrier protein] <=> 3-Oxohexanoyl-[acp] + CO2 + Acyl-carrier protein (R04952, EC 2.3.1.179). Catalysed by 3-oxoacyl-[acyl-carrier-protein] synthase II: fabF.
6. 3-Oxohexanoyl-[acp] <=> (3R)-3-Hydroxyhexanoyl-[acyl-carrier protein]. (3R)-3-Hydroxyhexanoyl-[acyl-carrier protein] + NADP+ <=> 3-Oxohexanoyl-[acp] + NADPH + H+ (R04953, EC 1.1.1.100). Catalysed by 3-oxoacyl-[acyl-carrier protein] reductase: I6G56_06145, I6G56_06895, fabG, I6G56_23650.
7. (3R)-3-Hydroxyhexanoyl-[acyl-carrier protein] <=> trans-Hex-2-enoyl-[acp]. (3R)-3-Hydroxyhexanoyl-[acyl-carrier protein] <=> trans-Hex-2-enoyl-[acp] + H2O (R04954, EC 4.2.1.59). Catalysed by 3-hydroxyacyl-[acyl-carrier-protein] dehydratase: fabZ.
8. trans-Hex-2-enoyl-[acp] <=> Hexanoyl-[acp]. Hexanoyl-[acp] + NAD+ <=> trans-Hex-2-enoyl-[acp] + NADH + H+ (R04955, EC 1.3.1.9). Catalysed by enoyl-[acyl-carrier protein] reductase I: fabI; enoyl-[acyl-carrier protein] reductase / trans-2-enoyl-CoA reductase (NAD+): I6G56_09070. Alternatively: Hexanoyl-[acp] + NADP+ <=> trans-Hex-2-enoyl-[acp] + NADPH + H+ (R04956, EC 1.3.1.10). Catalysed by enoyl-[acyl-carrier protein] reductase I: fabI.
9. Hexanoyl-[acp] + Malonyl-[acyl-carrier protein] <=> 3-Oxooctanoyl-[acp]. Hexanoyl-[acp] + Malonyl-[acyl-carrier protein] <=> 3-Oxooctanoyl-[acp] + CO2 + Acyl-carrier protein (R04957, EC 2.3.1.179). Catalysed by 3-oxoacyl-[acyl-carrier-protein] synthase II: fabF.
10. 3-Oxooctanoyl-[acp] <=> (3R)-3-Hydroxyoctanoyl-[acyl-carrier protein]. (3R)-3-Hydroxyoctanoyl-[acyl-carrier protein] + NADP+ <=> 3-Oxooctanoyl-[acp] + NADPH + H+ (R04536, EC 1.1.1.100). Catalysed by 3-oxoacyl-[acyl-carrier protein] reductase: I6G56_06145, I6G56_06895, fabG, I6G56_23650.
11. (3R)-3-Hydroxyoctanoyl-[acyl-carrier protein] <=> trans-Oct-2-enoyl-[acp]. (3R)-3-Hydroxyoctanoyl-[acyl-carrier protein] <=> trans-Oct-2-enoyl-[acp] + H2O (R04537, EC 4.2.1.59). Catalysed by 3-hydroxyacyl-[acyl-carrier-protein] dehydratase: fabZ.
12. trans-Oct-2-enoyl-[acp] <=> Octanoyl-[acp]. Octanoyl-[acp] + NAD+ <=> trans-Oct-2-enoyl-[acp] + NADH + H+ (R04958, EC 1.3.1.9). Catalysed by enoyl-[acyl-carrier protein] reductase I: fabI; enoyl-[acyl-carrier protein] reductase / trans-2-enoyl-CoA reductase (NAD+): I6G56_09070. Alternatively: Octanoyl-[acp] + NADP+ <=> trans-Oct-2-enoyl-[acp] + NADPH + H+ (R04959, EC 1.3.1.10). Catalysed by enoyl-[acyl-carrier protein] reductase I: fabI.
13. Octanoyl-[acp] + Malonyl-[acyl-carrier protein] <=> 3-Oxodecanoyl-[acp]. Octanoyl-[acp] + Malonyl-[acyl-carrier protein] <=> 3-Oxodecanoyl-[acp] + CO2 + Acyl-carrier protein (R04960, EC 2.3.1.179). Catalysed by 3-oxoacyl-[acyl-carrier-protein] synthase II: fabF.
14. 3-Oxodecanoyl-[acp] <=> (3R)-3-Hydroxydecanoyl-[acyl-carrier protein]. (3R)-3-Hydroxydecanoyl-[acyl-carrier protein] + NADP+ <=> 3-Oxodecanoyl-[acp] + NADPH (R04534, EC 1.1.1.100). Catalysed by 3-oxoacyl-[acyl-carrier protein] reductase: I6G56_06145, I6G56_06895, fabG, I6G56_23650.
15. (3R)-3-Hydroxydecanoyl-[acyl-carrier protein] <=> trans-Dec-2-enoyl-[acp]. (3R)-3-Hydroxydecanoyl-[acyl-carrier protein] <=> trans-Dec-2-enoyl-[acp] + H2O (R04535, EC 4.2.1.59). Catalysed by 3-hydroxyacyl-[acyl-carrier-protein] dehydratase: fabZ.
16. trans-Dec-2-enoyl-[acp] <=> Decanoyl-[acp]. Decanoyl-[acp] + NAD+ <=> trans-Dec-2-enoyl-[acp] + NADH + H+ (R04961, EC 1.3.1.9). Catalysed by enoyl-[acyl-carrier protein] reductase I: fabI; enoyl-[acyl-carrier protein] reductase / trans-2-enoyl-CoA reductase (NAD+): I6G56_09070. Alternatively: Decanoyl-[acp] + NADP+ <=> trans-Dec-2-enoyl-[acp] + NADPH + H+ (R04962, EC 1.3.1.10). Catalysed by enoyl-[acyl-carrier protein] reductase I: fabI.
17. Decanoyl-[acp] + Malonyl-[acyl-carrier protein] <=> 3-Oxododecanoyl-[acp]. Decanoyl-[acp] + Malonyl-[acyl-carrier protein] <=> 3-Oxododecanoyl-[acp] + CO2 + Acyl-carrier protein (R04963, EC 2.3.1.179). Catalysed by 3-oxoacyl-[acyl-carrier-protein] synthase II: fabF.
18. 3-Oxododecanoyl-[acp] <=> (3R)-3-Hydroxydodecanoyl-[acyl-carrier protein]. (3R)-3-Hydroxydodecanoyl-[acyl-carrier protein] + NADP+ <=> 3-Oxododecanoyl-[acp] + NADPH + H+ (R04964, EC 1.1.1.100). Catalysed by 3-oxoacyl-[acyl-carrier protein] reductase: I6G56_06145, I6G56_06895, fabG, I6G56_23650.
19. (3R)-3-Hydroxydodecanoyl-[acyl-carrier protein] <=> trans-Dodec-2-enoyl-[acp]. (3R)-3-Hydroxydodecanoyl-[acyl-carrier protein] <=> trans-Dodec-2-enoyl-[acp] + H2O (R04965, EC 4.2.1.59). Catalysed by 3-hydroxyacyl-[acyl-carrier-protein] dehydratase: fabZ.
20. trans-Dodec-2-enoyl-[acp] <=> Dodecanoyl-[acyl-carrier protein]. Dodecanoyl-[acyl-carrier protein] + NAD+ <=> trans-Dodec-2-enoyl-[acp] + NADH + H+ (R04724, EC 1.3.1.9). Catalysed by enoyl-[acyl-carrier protein] reductase I: fabI; enoyl-[acyl-carrier protein] reductase / trans-2-enoyl-CoA reductase (NAD+): I6G56_09070. Alternatively: Dodecanoyl-[acyl-carrier protein] + NADP+ <=> trans-Dodec-2-enoyl-[acp] + NADPH + H+ (R04725, EC 1.3.1.10). Catalysed by enoyl-[acyl-carrier protein] reductase I: fabI.
21. Dodecanoyl-[acyl-carrier protein] + Malonyl-[acyl-carrier protein] <=> 3-Oxotetradecanoyl-[acp]. Dodecanoyl-[acyl-carrier protein] + Malonyl-[acyl-carrier protein] <=> 3-Oxotetradecanoyl-[acp] + CO2 + Acyl-carrier protein (R04726, EC 2.3.1.179). Catalysed by 3-oxoacyl-[acyl-carrier-protein] synthase II: fabF.
22. 3-Oxotetradecanoyl-[acp] <=> (3R)-3-Hydroxytetradecanoyl-[acyl-carrier protein]. (3R)-3-Hydroxytetradecanoyl-[acyl-carrier protein] + NADP+ <=> 3-Oxotetradecanoyl-[acp] + NADPH + H+ (R04566, EC 1.1.1.100). Catalysed by 3-oxoacyl-[acyl-carrier protein] reductase: I6G56_06145, I6G56_06895, fabG, I6G56_23650.
23. (3R)-3-Hydroxytetradecanoyl-[acyl-carrier protein] <=> trans-Tetradec-2-enoyl-[acp]. (3R)-3-Hydroxytetradecanoyl-[acyl-carrier protein] <=> trans-Tetradec-2-enoyl-[acp] + H2O (R04568, EC 4.2.1.59). Catalysed by 3-hydroxyacyl-[acyl-carrier-protein] dehydratase: fabZ.
24. trans-Tetradec-2-enoyl-[acp] <=> Tetradecanoyl-[acp]. Tetradecanoyl-[acp] + NAD+ <=> trans-Tetradec-2-enoyl-[acp] + NADH + H+ (R04966, EC 1.3.1.9). Catalysed by enoyl-[acyl-carrier protein] reductase I: fabI; enoyl-[acyl-carrier protein] reductase / trans-2-enoyl-CoA reductase (NAD+): I6G56_09070. Alternatively: Tetradecanoyl-[acp] + NADP+ <=> trans-Tetradec-2-enoyl-[acp] + NADPH + H+ (R04967, EC 1.3.1.10). Catalysed by enoyl-[acyl-carrier protein] reductase I: fabI.
25. Tetradecanoyl-[acp] + Malonyl-[acyl-carrier protein] <=> 3-Oxohexadecanoyl-[acp]. Tetradecanoyl-[acp] + Malonyl-[acyl-carrier protein] <=> 3-Oxohexadecanoyl-[acp] + CO2 + Acyl-carrier protein (R04968, EC 2.3.1.179). Catalysed by 3-oxoacyl-[acyl-carrier-protein] synthase II: fabF.
26. 3-Oxohexadecanoyl-[acp] <=> (3R)-3-Hydroxypalmitoyl-[acyl-carrier protein]. (3R)-3-Hydroxypalmitoyl-[acyl-carrier protein] + NADP+ <=> 3-Oxohexadecanoyl-[acp] + NADPH + H+ (R04543, EC 1.1.1.100). Catalysed by 3-oxoacyl-[acyl-carrier protein] reductase: I6G56_06145, I6G56_06895, fabG, I6G56_23650.
27. (3R)-3-Hydroxypalmitoyl-[acyl-carrier protein] <=> trans-Hexadec-2-enoyl-[acp]. (3R)-3-Hydroxypalmitoyl-[acyl-carrier protein] <=> trans-Hexadec-2-enoyl-[acp] + H2O (R04544, EC 4.2.1.59). Catalysed by 3-hydroxyacyl-[acyl-carrier-protein] dehydratase: fabZ.
28. trans-Hexadec-2-enoyl-[acp] <=> Hexadecanoyl-[acp]. Hexadecanoyl-[acp] + NAD+ <=> trans-Hexadec-2-enoyl-[acp] + NADH + H+ (R04969, EC 1.3.1.9). Catalysed by enoyl-[acyl-carrier protein] reductase I: fabI; enoyl-[acyl-carrier protein] reductase / trans-2-enoyl-CoA reductase (NAD+): I6G56_09070. Alternatively: Hexadecanoyl-[acp] + NADP+ <=> trans-Hexadec-2-enoyl-[acp] + NADPH + H+ (R04970, EC 1.3.1.10). Catalysed by enoyl-[acyl-carrier protein] reductase I: fabI.

beta-Oxidation (module M00087, complete in this genome)
1. Palmitoyl-CoA <=> trans-Hexadec-2-enoyl-CoA. Palmitoyl-CoA + FAD <=> trans-Hexadec-2-enoyl-CoA + FADH2 (R01279, EC 1.3.8.7, 1.3.8.8). Catalysed by acyl-CoA dehydrogenase: I6G56_01260, I6G56_04255, I6G56_07230, I6G56_08980, I6G56_27270, I6G56_28175, I6G56_28250; long-chain-acyl-CoA dehydrogenase: I6G56_01800.
2. trans-Hexadec-2-enoyl-CoA <=> (S)-3-Hydroxyhexadecanoyl-CoA. (S)-3-Hydroxyhexadecanoyl-CoA <=> trans-Hexadec-2-enoyl-CoA + H2O (R04738, EC 4.2.1.17). Catalysed by enoyl-CoA hydratase: I6G56_18040; 3-hydroxyacyl-CoA dehydrogenase / enoyl-CoA hydratase / 3-hydroxybutyryl-CoA epimerase: I6G56_01810.
3. (S)-3-Hydroxyhexadecanoyl-CoA <=> 3-Oxopalmitoyl-CoA. (S)-3-Hydroxyhexadecanoyl-CoA + NAD+ <=> 3-Oxopalmitoyl-CoA + NADH + H+ (R04737, EC 1.1.1.35). Catalysed by 3-hydroxyacyl-CoA dehydrogenase / enoyl-CoA hydratase / 3-hydroxybutyryl-CoA epimerase: I6G56_01810; 3-hydroxyacyl-CoA dehydrogenase: I6G56_03535, I6G56_04435, I6G56_12460.
4. 3-Oxopalmitoyl-CoA <=> Tetradecanoyl-CoA + Acetyl-CoA. Tetradecanoyl-CoA + Acetyl-CoA <=> CoA + 3-Oxopalmitoyl-CoA (R03991, EC 2.3.1.16). Catalysed by acetyl-CoA acyltransferase: I6G56_12450, I6G56_04440.
5. Tetradecanoyl-CoA <=> trans-Tetradec-2-enoyl-CoA. Tetradecanoyl-CoA + FAD <=> trans-Tetradec-2-enoyl-CoA + FADH2 (R03990, EC 1.3.8.7, 1.3.8.8). Catalysed by acyl-CoA dehydrogenase: I6G56_01260, I6G56_04255, I6G56_07230, I6G56_08980, I6G56_27270, I6G56_28175, I6G56_28250; long-chain-acyl-CoA dehydrogenase: I6G56_01800.
6. trans-Tetradec-2-enoyl-CoA <=> (S)-3-Hydroxytetradecanoyl-CoA. (S)-3-Hydroxytetradecanoyl-CoA <=> trans-Tetradec-2-enoyl-CoA + H2O (R04740, EC 4.2.1.17). Catalysed by enoyl-CoA hydratase: I6G56_18040; 3-hydroxyacyl-CoA dehydrogenase / enoyl-CoA hydratase / 3-hydroxybutyryl-CoA epimerase: I6G56_01810.
7. (S)-3-Hydroxytetradecanoyl-CoA <=> 3-Oxotetradecanoyl-CoA. (S)-3-Hydroxytetradecanoyl-CoA + NAD+ <=> 3-Oxotetradecanoyl-CoA + NADH (R04739, EC 1.1.1.35). Catalysed by 3-hydroxyacyl-CoA dehydrogenase / enoyl-CoA hydratase / 3-hydroxybutyryl-CoA epimerase: I6G56_01810; 3-hydroxyacyl-CoA dehydrogenase: I6G56_03535, I6G56_04435, I6G56_12460.
8. 3-Oxotetradecanoyl-CoA <=> Lauroyl-CoA + Acetyl-CoA. Lauroyl-CoA + Acetyl-CoA <=> CoA + 3-Oxotetradecanoyl-CoA (R03858, EC 2.3.1.16). Catalysed by acetyl-CoA acyltransferase: I6G56_12450, I6G56_04440.
9. Lauroyl-CoA <=> 2-trans-Dodecenoyl-CoA. Lauroyl-CoA + FAD <=> 2-trans-Dodecenoyl-CoA + FADH2 (R03857, EC 1.3.8.7, 1.3.8.8). Catalysed by acyl-CoA dehydrogenase: I6G56_01260, I6G56_04255, I6G56_07230, I6G56_08980, I6G56_27270, I6G56_28175, I6G56_28250; long-chain-acyl-CoA dehydrogenase: I6G56_01800.
10. 2-trans-Dodecenoyl-CoA <=> (S)-3-Hydroxydodecanoyl-CoA. (S)-3-Hydroxydodecanoyl-CoA <=> 2-trans-Dodecenoyl-CoA + H2O (R04170, EC 4.2.1.17). Catalysed by enoyl-CoA hydratase: I6G56_18040; 3-hydroxyacyl-CoA dehydrogenase / enoyl-CoA hydratase / 3-hydroxybutyryl-CoA epimerase: I6G56_01810.
11. (S)-3-Hydroxydodecanoyl-CoA <=> 3-Oxododecanoyl-CoA. (S)-3-Hydroxydodecanoyl-CoA + NAD+ <=> 3-Oxododecanoyl-CoA + NADH + H+ (R04741, EC 1.1.1.35). Catalysed by 3-hydroxyacyl-CoA dehydrogenase / enoyl-CoA hydratase / 3-hydroxybutyryl-CoA epimerase: I6G56_01810; 3-hydroxyacyl-CoA dehydrogenase: I6G56_03535, I6G56_04435, I6G56_12460.
12. 3-Oxododecanoyl-CoA <=> Decanoyl-CoA + Acetyl-CoA. Decanoyl-CoA + Acetyl-CoA <=> CoA + 3-Oxododecanoyl-CoA (R04742, EC 2.3.1.16). Catalysed by acetyl-CoA acyltransferase: I6G56_12450, I6G56_04440.
13. Decanoyl-CoA <=> trans-Dec-2-enoyl-CoA. Decanoyl-CoA + FAD <=> trans-Dec-2-enoyl-CoA + FADH2 (R04754, EC 1.3.8.7, 1.3.8.8). Catalysed by acyl-CoA dehydrogenase: I6G56_01260, I6G56_04255, I6G56_07230, I6G56_08980, I6G56_27270, I6G56_28175, I6G56_28250; long-chain-acyl-CoA dehydrogenase: I6G56_01800.
14. trans-Dec-2-enoyl-CoA <=> (S)-Hydroxydecanoyl-CoA. (S)-Hydroxydecanoyl-CoA <=> trans-Dec-2-enoyl-CoA + H2O (R04744, EC 4.2.1.17). Catalysed by enoyl-CoA hydratase: I6G56_18040; 3-hydroxyacyl-CoA dehydrogenase / enoyl-CoA hydratase / 3-hydroxybutyryl-CoA epimerase: I6G56_01810.
15. (S)-Hydroxydecanoyl-CoA <=> 3-Oxodecanoyl-CoA. (S)-Hydroxydecanoyl-CoA + NAD+ <=> 3-Oxodecanoyl-CoA + NADH + H+ (R04743, EC 1.1.1.35). Catalysed by 3-hydroxyacyl-CoA dehydrogenase: I6G56_03535, I6G56_04435, I6G56_12460.
16. 3-Oxodecanoyl-CoA <=> Octanoyl-CoA + Acetyl-CoA. Octanoyl-CoA + Acetyl-CoA <=> CoA + 3-Oxodecanoyl-CoA (R03778, EC 2.3.1.16). Catalysed by acetyl-CoA acyltransferase: I6G56_12450, I6G56_04440.
17. Octanoyl-CoA <=> trans-Oct-2-enoyl-CoA. Octanoyl-CoA + FAD <=> trans-Oct-2-enoyl-CoA + FADH2 (R03777, EC 1.3.8.7, 1.3.8.8). Catalysed by acyl-CoA dehydrogenase: I6G56_01260, I6G56_04255, I6G56_07230, I6G56_08980, I6G56_27270, I6G56_28175, I6G56_28250; long-chain-acyl-CoA dehydrogenase: I6G56_01800.
18. trans-Oct-2-enoyl-CoA <=> (S)-3-Hydroxyoctanoyl-CoA. (S)-3-Hydroxyoctanoyl-CoA <=> trans-Oct-2-enoyl-CoA + H2O (R04746, EC 4.2.1.17). Catalysed by enoyl-CoA hydratase: I6G56_18040; 3-hydroxyacyl-CoA dehydrogenase / enoyl-CoA hydratase / 3-hydroxybutyryl-CoA epimerase: I6G56_01810.
19. (S)-3-Hydroxyoctanoyl-CoA <=> 3-Oxooctanoyl-CoA. (S)-3-Hydroxyoctanoyl-CoA + NAD+ <=> 3-Oxooctanoyl-CoA + NADH + H+ (R04745, EC 1.1.1.35). Catalysed by 3-hydroxyacyl-CoA dehydrogenase / enoyl-CoA hydratase / 3-hydroxybutyryl-CoA epimerase: I6G56_01810; 3-hydroxyacyl-CoA dehydrogenase: I6G56_03535, I6G56_04435, I6G56_12460.
20. 3-Oxooctanoyl-CoA <=> Hexanoyl-CoA + Acetyl-CoA. Hexanoyl-CoA + Acetyl-CoA <=> CoA + 3-Oxooctanoyl-CoA (R04747, EC 2.3.1.16). Catalysed by acetyl-CoA acyltransferase: I6G56_12450, I6G56_04440.
21. Hexanoyl-CoA <=> trans-Hex-2-enoyl-CoA. Hexanoyl-CoA + FAD <=> trans-Hex-2-enoyl-CoA + FADH2 (R04751, EC 1.3.8.7, 1.3.8.8). Catalysed by acyl-CoA dehydrogenase: I6G56_01260, I6G56_04255, I6G56_07230, I6G56_08980, I6G56_27270, I6G56_28175, I6G56_28250; long-chain-acyl-CoA dehydrogenase: I6G56_01800.
22. trans-Hex-2-enoyl-CoA <=> (S)-Hydroxyhexanoyl-CoA. (S)-Hydroxyhexanoyl-CoA <=> trans-Hex-2-enoyl-CoA + H2O (R04749, EC 4.2.1.17). Catalysed by enoyl-CoA hydratase: I6G56_18040; 3-hydroxyacyl-CoA dehydrogenase / enoyl-CoA hydratase / 3-hydroxybutyryl-CoA epimerase: I6G56_01810.
23. (S)-Hydroxyhexanoyl-CoA <=> 3-Oxohexanoyl-CoA. (S)-Hydroxyhexanoyl-CoA + NAD+ <=> 3-Oxohexanoyl-CoA + NADH + H+ (R04748, EC 1.1.1.35). Catalysed by 3-hydroxyacyl-CoA dehydrogenase / enoyl-CoA hydratase / 3-hydroxybutyryl-CoA epimerase: I6G56_01810; 3-hydroxyacyl-CoA dehydrogenase: I6G56_03535, I6G56_04435, I6G56_12460.
24. 3-Oxohexanoyl-CoA <=> Butanoyl-CoA + Acetyl-CoA. Acetyl-CoA + Butanoyl-CoA <=> CoA + 3-Oxohexanoyl-CoA (R01177, EC 2.3.1.16, 2.3.1.9). Catalysed by acetyl-CoA C-acetyltransferase: I6G56_01805, I6G56_03300, I6G56_11815, I6G56_11840, I6G56_12450; acetyl-CoA acyltransferase: I6G56_12450, I6G56_04440.
25. Butanoyl-CoA <=> Crotonoyl-CoA. Butanoyl-CoA + FAD <=> FADH2 + Crotonoyl-CoA (R01175, EC 1.3.8.7). Catalysed by acyl-CoA dehydrogenase: I6G56_01260, I6G56_04255, I6G56_07230, I6G56_08980, I6G56_27270, I6G56_28175, I6G56_28250.
26. Crotonoyl-CoA <=> (S)-3-Hydroxybutanoyl-CoA. (S)-3-Hydroxybutanoyl-CoA <=> Crotonoyl-CoA + H2O (R03026, EC 4.2.1.17). Catalysed by enoyl-CoA hydratase: I6G56_18040; 3-hydroxyacyl-CoA dehydrogenase / enoyl-CoA hydratase / 3-hydroxybutyryl-CoA epimerase: I6G56_01810.
27. (S)-3-Hydroxybutanoyl-CoA <=> Acetoacetyl-CoA. (S)-3-Hydroxybutanoyl-CoA + NAD+ <=> Acetoacetyl-CoA + NADH + H+ (R01975, EC 1.1.1.35). Catalysed by 3-hydroxyacyl-CoA dehydrogenase / enoyl-CoA hydratase / 3-hydroxybutyryl-CoA epimerase: I6G56_01810; 3-hydroxyacyl-CoA dehydrogenase: I6G56_03535, I6G56_04435, I6G56_12460.
28. Acetoacetyl-CoA <=> Acetyl-CoA. 2 Acetyl-CoA <=> CoA + Acetoacetyl-CoA (R00238, EC 2.3.1.16, 2.3.1.9). Catalysed by acetyl-CoA C-acetyltransferase: I6G56_01805, I6G56_03300, I6G56_11815, I6G56_11840, I6G56_12450; acetyl-CoA acyltransferase: I6G56_12450, I6G56_04440.

Tetrahydrofolate biosynthesis, GTP => THF (module M00126, complete in this genome)
1. GTP <=> Formamidopyrimidine nucleoside triphosphate. GTP + H2O <=> Formamidopyrimidine nucleoside triphosphate (R00428, EC 3.5.4.16). Catalysed by GTP cyclohydrolase IA: folE (I6G56_29470); GTP cyclohydrolase IB: I6G56_26380.
2. Formamidopyrimidine nucleoside triphosphate <=> 2,5-Diaminopyrimidine nucleoside triphosphate. Formamidopyrimidine nucleoside triphosphate + H2O <=> 2,5-Diaminopyrimidine nucleoside triphosphate + Formate (R05046, EC 3.5.4.16). Catalysed by GTP cyclohydrolase IA: folE; GTP cyclohydrolase IB: I6G56_26380.
3. 2,5-Diaminopyrimidine nucleoside triphosphate <=> 2,5-Diamino-6-(5'-triphosphoryl-3',4'-trihydroxy-2'-oxopentyl)-amino-4-oxopyrimidine (R05048, EC 3.5.4.16). Catalysed by GTP cyclohydrolase IA: folE; GTP cyclohydrolase IB: I6G56_26380.
4. 2,5-Diamino-6-(5'-triphosphoryl-3',4'-trihydroxy-2'-oxopentyl)-amino-4-oxopyrimidine <=> 7,8-Dihydroneopterin 3'-triphosphate. 7,8-Dihydroneopterin 3'-triphosphate + H2O <=> 2,5-Diamino-6-(5'-triphosphoryl-3',4'-trihydroxy-2'-oxopentyl)-amino-4-oxopyrimidine (R04639, EC 3.5.4.16). Catalysed by GTP cyclohydrolase IA: folE; GTP cyclohydrolase IB: I6G56_26380.
5. 7,8-Dihydroneopterin 3'-triphosphate <=> Dihydroneopterin phosphate. 7,8-Dihydroneopterin 3'-triphosphate + H2O <=> Dihydroneopterin phosphate + Diphosphate (R04638, EC 3.6.1.67). Catalysed by dihydroneopterin triphosphate diphosphatase: nudB (I6G56_04415).
6. Dihydroneopterin phosphate <=> 7,8-Dihydroneopterin. Reaction R04621. No gene is listed for this step.
- Alternative to steps 5-6: 7,8-Dihydroneopterin 3'-triphosphate <=> 7,8-Dihydroneopterin. 7,8-Dihydroneopterin 3'-triphosphate + 3 H2O <=> 7,8-Dihydroneopterin + 3 Orthophosphate (R04620, EC 3.1.3.1). Catalysed by alkaline phosphatase: I6G56_03245, I6G56_03250.
7. 7,8-Dihydroneopterin <=> 6-(Hydroxymethyl)-7,8-dihydropterin. 7,8-Dihydroneopterin <=> Glycolaldehyde + 6-(Hydroxymethyl)-7,8-dihydropterin (R03504, EC 4.1.2.25). Catalysed by 7,8-dihydroneopterin aldolase/epimerase/oxygenase: I6G56_03025, I6G56_21105.
8. 6-(Hydroxymethyl)-7,8-dihydropterin <=> 6-Hydroxymethyl-7,8-dihydropterin diphosphate. ATP + 6-(Hydroxymethyl)-7,8-dihydropterin <=> AMP + 6-Hydroxymethyl-7,8-dihydropterin diphosphate (R03503, EC 2.7.6.3). Catalysed by 2-amino-4-hydroxy-6-hydroxymethyldihydropteridine diphosphokinase: folK (I6G56_16765).
9. From the product of step 7: 6-(Hydroxymethyl)-7,8-dihydropterin <=> Dihydropteroate. 6-(Hydroxymethyl)-7,8-dihydropterin + 4-Aminobenzoate <=> Dihydropteroate + H2O (R03066, EC 2.5.1.15). Catalysed by dihydropteroate synthase: folP (I6G56_08525).
10. From the product of step 8: 6-Hydroxymethyl-7,8-dihydropterin diphosphate <=> Dihydropteroate. 6-Hydroxymethyl-7,8-dihydropterin diphosphate + 4-Aminobenzoate <=> Diphosphate + Dihydropteroate (R03067, EC 2.5.1.15). Catalysed by dihydropteroate synthase: folP.
11. Dihydropteroate <=> Dihydrofolate. ATP + Dihydropteroate + L-Glutamate <=> ADP + Orthophosphate + Dihydrofolate (R02237, EC 6.3.2.12, 6.3.2.17). Catalysed by dihydrofolate synthase / folylpolyglutamate synthase: folC (I6G56_32015).
12. Dihydrofolate <=> Tetrahydrofolate. Tetrahydrofolate + NAD+ <=> Dihydrofolate + NADH + H+ (R00936, EC 1.5.1.3). Catalysed by dihydrofolate reductase: I6G56_14655. Alternatively: Tetrahydrofolate + NADP+ <=> Dihydrofolate + NADPH + H+ (R00939, EC 1.5.1.3). Catalysed by dihydrofolate reductase: I6G56_14655.

Citrate cycle (TCA cycle, Krebs cycle) (module M00009, complete in this genome)
1. Acetyl-CoA + Oxaloacetate <=> Citrate. Citrate + CoA <=> Acetyl-CoA + H2O + Oxaloacetate (R00351, EC 2.3.3.1, 2.3.3.5). Catalysed by citrate synthase: I6G56_05520, gltA (I6G56_31920); 2-methylcitrate synthase: prpC (I6G56_30500).
2. Citrate <=> Isocitrate. Citrate <=> cis-Aconitate + H2O (R01325, EC 4.2.1.3). Catalysed by aconitate hydratase A / 2-methylisocitrate dehydratase: acnA (I6G56_07635), acnA (I6G56_31865). Then: Isocitrate <=> cis-Aconitate + H2O (R01900, EC 4.2.1.3). Catalysed by aconitate hydratase A / 2-methylisocitrate dehydratase: acnA. Alternatively: Citrate <=> Isocitrate (R01324, EC 4.2.1.3). Catalysed by aconitate hydratase A / 2-methylisocitrate dehydratase: acnA.
3. Isocitrate <=> 2-Oxoglutarate. Isocitrate + NADP+ <=> Oxalosuccinate + NADPH + H+ (R01899, EC 1.1.1.42). Catalysed by isocitrate dehydrogenase: icd (I6G56_05575). Then: Oxalosuccinate <=> 2-Oxoglutarate + CO2 (R00268, EC 1.1.1.42). Catalysed by isocitrate dehydrogenase: icd. Alternatively: Isocitrate + NADP+ <=> 2-Oxoglutarate + CO2 + NADPH + H+ (R00267, EC 1.1.1.42). Catalysed by isocitrate dehydrogenase: icd.
4. 2-Oxoglutarate + Enzyme N6-(lipoyl)lysine => [Dihydrolipoyllysine-residue succinyltransferase] S-succinyldihydrolipoyllysine. 2-Oxoglutarate + Thiamin diphosphate <=> 3-Carboxy-1-hydroxypropyl-ThPP + CO2 (R00621, EC 1.2.4.2). Catalysed by 2-oxoglutarate dehydrogenase E1 component: I6G56_09625. Then: 3-Carboxy-1-hydroxypropyl-ThPP + Enzyme N6-(lipoyl)lysine <=> [Dihydrolipoyllysine-residue succinyltransferase] S-succinyldihydrolipoyllysine + Thiamin diphosphate (R03316, EC 1.2.4.2). Catalysed by 2-oxoglutarate dehydrogenase E1 component: I6G56_09625. Alternatively: 2-Oxoglutarate + Enzyme N6-(lipoyl)lysine <=> [Dihydrolipoyllysine-residue succinyltransferase] S-succinyldihydrolipoyllysine + CO2 (R01700, EC 1.2.4.2). Catalysed by 2-oxoglutarate dehydrogenase E1 component: I6G56_09625.
5. [Dihydrolipoyllysine-residue succinyltransferase] S-succinyldihydrolipoyllysine => Succinyl-CoA + Enzyme N6-(dihydrolipoyl)lysine. Succinyl-CoA + Enzyme N6-(dihydrolipoyl)lysine <=> CoA + [Dihydrolipoyllysine-residue succinyltransferase] S-succinyldihydrolipoyllysine (R02570, EC 2.3.1.61). Catalysed by 2-oxoglutarate dehydrogenase E2 component (dihydrolipoamide succinyltransferase): odhB (I6G56_09630).
6. Enzyme N6-(dihydrolipoyl)lysine <=> Enzyme N6-(lipoyl)lysine. Enzyme N6-(dihydrolipoyl)lysine + NAD+ <=> Enzyme N6-(lipoyl)lysine + NADH + H+ (R07618, EC 1.8.1.4). Catalysed by dihydrolipoyl dehydrogenase: lpdA (I6G56_09635), lpdA (I6G56_13685), lpdA (I6G56_28820).
7. Succinyl-CoA <=> Succinate. ATP + Succinate + CoA <=> ADP + Orthophosphate + Succinyl-CoA (R00405, EC 6.2.1.5). Catalysed by succinyl-CoA synthetase alpha subunit: sucD (I6G56_04965); succinyl-CoA synthetase beta subunit: sucC (I6G56_04960). Alternatively: Succinyl-CoA + Acetate <=> Acetyl-CoA + Succinate (R10343, EC 2.8.3.18). Catalysed by succinyl-CoA:acetate CoA-transferase: I6G56_25470.
8. Succinate <=> Fumarate. Quinone + Succinate <=> Hydroquinone + Fumarate (R02164, EC 1.3.5.1). Catalysed by succinate dehydrogenase flavoprotein subunit: I6G56_31905; succinate dehydrogenase iron-sulfur subunit: I6G56_31910; succinate dehydrogenase cytochrome b subunit: sdhC (I6G56_31895); succinate dehydrogenase membrane anchor subunit: sdhD (I6G56_31900).
9. Fumarate <=> (S)-Malate. (S)-Malate <=> Fumarate + H2O (R01082, EC 4.2.1.2). Catalysed by fumarate hydratase, class I: I6G56_31310; fumarate hydratase, class II: fumC (I6G56_14600).
10. (S)-Malate <=> Oxaloacetate. (S)-Malate + NAD+ <=> Oxaloacetate + NADH + H+ (R00342, EC 1.1.1.37). Catalysed by malate dehydrogenase: I6G56_31885.

De novo purine biosynthesis, PRPP + glutamine => IMP (module M00048, complete in this genome)
1. 5-Phospho-alpha-D-ribose 1-diphosphate + L-Glutamine <=> 5-Phosphoribosylamine. 5-Phosphoribosylamine + Diphosphate + L-Glutamate <=> L-Glutamine + 5-Phospho-alpha-D-ribose 1-diphosphate + H2O (R01072, EC 2.4.2.14). Catalysed by amidophosphoribosyltransferase: purF (I6G56_32030).
2. 5-Phosphoribosylamine <=> 5'-Phosphoribosylglycinamide. ATP + 5-Phosphoribosylamine + Glycine <=> ADP + Orthophosphate + 5'-Phosphoribosylglycinamide (R04144, EC 6.3.4.13). Catalysed by phosphoribosylamine---glycine ligase: purD (I6G56_06880).
3. 5'-Phosphoribosylglycinamide <=> 5'-Phosphoribosyl-N-formylglycinamide. 10-Formyltetrahydrofolate + 5'-Phosphoribosylglycinamide <=> Tetrahydrofolate + 5'-Phosphoribosyl-N-formylglycinamide (R04325, EC 2.1.2.2). Catalysed by phosphoribosylglycinamide formyltransferase 1: I6G56_05640, purN (I6G56_11455). Alternatively: Formate + ATP + 5'-Phosphoribosylglycinamide <=> ADP + Orthophosphate + 5'-Phosphoribosyl-N-formylglycinamide (R06974, EC 6.3.1.21). Catalysed by phosphoribosylglycinamide formyltransferase 2: purT (I6G56_06690).
4. 5'-Phosphoribosyl-N-formylglycinamide <=> 2-(Formamido)-N1-(5'-phosphoribosyl)acetamidine. ATP + 5'-Phosphoribosyl-N-formylglycinamide + L-Glutamine + H2O <=> ADP + Orthophosphate + 2-(Formamido)-N1-(5'-phosphoribosyl)acetamidine + L-Glutamate (R04463, EC 6.3.5.3). Catalysed by phosphoribosylformylglycinamidine synthase: purL (I6G56_12495).
5. 2-(Formamido)-N1-(5'-phosphoribosyl)acetamidine <=> Aminoimidazole ribotide. ATP + 2-(Formamido)-N1-(5'-phosphoribosyl)acetamidine <=> ADP + Orthophosphate + Aminoimidazole ribotide (R04208, EC 6.3.3.1). Catalysed by phosphoribosylformylglycinamidine cyclo-ligase: purM (I6G56_16745).
6. Aminoimidazole ribotide <=> 5-Carboxyamino-1-(5-phospho-D-ribosyl)imidazole. ATP + Aminoimidazole ribotide + HCO3- <=> ADP + Orthophosphate + 5-Carboxyamino-1-(5-phospho-D-ribosyl)imidazole (R07404, EC 6.3.4.18). Catalysed by 5-(carboxyamino)imidazole ribonucleotide synthase: I6G56_05070.
7. 5-Carboxyamino-1-(5-phospho-D-ribosyl)imidazole <=> 1-(5-Phospho-D-ribosyl)-5-amino-4-imidazolecarboxylate (R07405, EC 5.4.99.18). Catalysed by 5-(carboxyamino)imidazole ribonucleotide mutase: purE (I6G56_05065).
8. 1-(5-Phospho-D-ribosyl)-5-amino-4-imidazolecarboxylate <=> 1-(5'-Phosphoribosyl)-5-amino-4-(N-succinocarboxamide)-imidazole. ATP + 1-(5-Phospho-D-ribosyl)-5-amino-4-imidazolecarboxylate + L-Aspartate <=> ADP + Orthophosphate + 1-(5'-Phosphoribosyl)-5-amino-4-(N-succinocarboxamide)-imidazole (R04591, EC 6.3.2.6). Catalysed by phosphoribosylaminoimidazole-succinocarboxamide synthase: I6G56_05060.
9. 1-(5'-Phosphoribosyl)-5-amino-4-(N-succinocarboxamide)-imidazole <=> 1-(5'-Phosphoribosyl)-5-amino-4-imidazolecarboxamide. 1-(5'-Phosphoribosyl)-5-amino-4-(N-succinocarboxamide)-imidazole <=> Fumarate + 1-(5'-Phosphoribosyl)-5-amino-4-imidazolecarboxamide (R04559, EC 4.3.2.2). Catalysed by adenylosuccinate lyase: purB (I6G56_17295).
10. 1-(5'-Phosphoribosyl)-5-amino-4-imidazolecarboxamide <=> 1-(5'-Phosphoribosyl)-5-formamido-4-imidazolecarboxamide. 10-Formyltetrahydrofolate + 1-(5'-Phosphoribosyl)-5-amino-4-imidazolecarboxamide <=> Tetrahydrofolate + 1-(5'-Phosphoribosyl)-5-formamido-4-imidazolecarboxamide (R04560, EC 2.1.2.3). Catalysed by phosphoribosylaminoimidazolecarboxamide formyltransferase / IMP cyclohydrolase: purH (I6G56_17155).
11. 1-(5'-Phosphoribosyl)-5-formamido-4-imidazolecarboxamide <=> IMP. IMP + H2O <=> 1-(5'-Phosphoribosyl)-5-formamido-4-imidazolecarboxamide (R01127, EC 3.5.4.10). Catalysed by phosphoribosylaminoimidazolecarboxamide formyltransferase / IMP cyclohydrolase: purH.

Pentose phosphate pathway (Pentose phosphate cycle) (module M00004, complete in this genome)
1. beta-D-Glucose 6-phosphate <=> D-Glucono-1,5-lactone 6-phosphate. beta-D-Glucose 6-phosphate + NADP+ <=> D-Glucono-1,5-lactone 6-phosphate + NADPH + H+ (R02736, EC 1.1.1.363, 1.1.1.49). Catalysed by glucose-6-phosphate 1-dehydrogenase: zwf (I6G56_00405), zwf (I6G56_15615). Alternatively: beta-D-Glucose 6-phosphate + NAD+ <=> D-Glucono-1,5-lactone 6-phosphate + NADH + H+ (R10907, EC 1.1.1.363). Catalysed by glucose-6-phosphate 1-dehydrogenase: zwf.
2. D-Glucono-1,5-lactone 6-phosphate <=> 6-Phospho-D-gluconate. D-Glucono-1,5-lactone 6-phosphate + H2O <=> 6-Phospho-D-gluconate (R02035, EC 3.1.1.31). Catalysed by 6-phosphogluconolactonase: pgl (I6G56_15620); 6-phosphogluconolactonase: I6G56_06660, I6G56_07640.
3. 6-Phospho-D-gluconate <=> D-Ribulose 5-phosphate. 6-Phospho-D-gluconate + NADP+ <=> D-Ribulose 5-phosphate + CO2 + NADPH + H+ (R01528, EC 1.1.1.44). Catalysed by 6-phosphogluconate dehydrogenase: gndA (I6G56_31760). Alternatively: 6-Phospho-D-gluconate + NAD+ <=> D-Ribulose 5-phosphate + CO2 + NADH + H+ (R10221, EC 1.1.1.343). Catalysed by 6-phosphogluconate dehydrogenase: gndA.
